Cardiolipin Biosynthesis CL(13:0/i-18:0/i-19:0/a-25:0) (SMP0272913)

Organism: Mus musculus
Category: Metabolite Pathway / Metabolic

Summary:
Cardiolipin (CL) is an important component of the inner mitochondrial membrane where it constitutes about 20% of the total lipid composition. It is essential for the optimal function of numerous enzymes that are involved in mitochondrial energy metabolism (Wikipedia). Cardiolipin biosynthesis occurs mainly in the mitochondria, but there also exists an alternative synthesis route for CDP-diacylglycerol that takes place in the endoplasmic reticulum. This second route may supplement this pathway. All membrane-localized enzymes are coloured dark green in the image. First, dihydroxyacetone phosphate (or glycerone phosphate) from glycolysis is used by the cytosolic enzyme glycerol-3-phosphate dehydrogenase [NAD(+)] to synthesize sn-glycerol 3-phosphate. Second, the mitochondrial outer membrane enzyme glycerol-3-phosphate acyltransferase esterifies an acyl-group to the sn-1 position of sn-glycerol 3-phosphate to form 1-acyl-sn-glycerol 3-phosphate (lysophosphatidic acid or LPA). Third, the enzyme 1-acyl-sn-glycerol-3-phosphate acyltransferase converts LPA into phosphatidic acid (PA or 1,2-diacyl-sn-glycerol 3-phosphate) by esterifying an acyl-group to the sn-2 position of the glycerol backbone. PA is then transferred to the inner mitochondrial membrane to continue cardiolipin synthesis. Fourth, magnesium-dependent phosphatidate cytidylyltransferase catalyzes the conversion of PA into CDP-diacylglycerol. Fifth, CDP-diacylglycerol--glycerol-3-phosphate 3-phosphatidyltransferase synthesizes phosphatidylglycerophosphate (PGP). Sixth, phosphatidylglycerophosphatase and protein-tyrosine phosphatase dephosphorylates PGP to form phosphatidylglycerol (PG). Last, cardiolipin synthase catalyzes the synthesis of cardiolipin by transferring a phosphatidyl group from a second CDP-diacylglycerol to PG. It requires a divalent metal cation cofactor.

References:
PMID 3027100, PMID 3755721, PMID 3015943, PMID 1721057, PMID 16682971, PMID 16141072